One subsystem of GCA_002925905.1 (dienerlab/2026_strain_course), a genome-scale metabolic model of an organism or community that the file does not name: 9 reactions and 10 genes.

1. acetyl-CoA:2-oxoglutarate C-acetyltransferase (thioester-hydrolysing, carboxymethyl forming), EC 2.3.3.14
   H+ + CoA + Homocitrate <-> H2O + 2-Oxoglutarate + Acetyl-CoA  (cytosol)
   Genes: PRDB01000002_1_566

2. L-2-Aminoadipate:2-oxoglutarate aminotransferase, EC 2.6.1.39
   2-Oxoglutarate + L-2-Aminoadipate <-> L-Glutamate + 2-Oxoadipate  (cytosol)
   Genes: PRDB01000002_1_479 or PRDB01000004_1_455 or PRDB01000004_1_58 or PRDB01000026_1_11

3. LysW-gamma-L-lysine:2-oxoglutarate 6-aminotransferase, EC 2.6.1.118
   L-Glutamate + C-terminal-L-glutamyl-gamma-L-alpha-aminoadipate semialdehyde(2-) <-> 2-Oxoglutarate + C-terminal-gamma-L-glutamyl-L-lysine group  (cytosol)
   Genes: PRDB01000004_1_130 or PRDB01000004_1_386 or PRDB01000004_1_455 or PRDB01000021_1_95 or PRDB01000022_1_77

4. Isocitrate:NAD+ oxidoreductase (decarboxylating), EC 1.1.1.87, 1.1.1.286
   NAD + Isocitrate -> CO2 + NADH + 2-Oxoglutarate  (cytosol)
   Genes: PRDB01000011_1_194

5. (1R,2S)-1-hydroxybutane-1,2,4-tricarboxylate:NAD+ oxidoreductase (decarboxylating), EC 1.1.1.87, 1.1.1.286
   NAD + Homoisocitrate -> CO2 + NADH + 2-Oxoadipate  (cytosol)
   Genes: PRDB01000011_1_194

6. (1R,2S)-1-hydroxybutane-1,2,4-tricarboxylate:NAD+ oxidoreductase (decarboxylating), EC 1.1.1.87, 1.1.1.286
   NAD + Homoisocitrate <-> H+ + NADH + Oxaloglutarate  (cytosol)
   Genes: PRDB01000011_1_194

7. (1R,2S)-1-hydroxybutane-1,2,4-tricarboxylate:NAD+ oxidoreductase (decarboxylating), EC 1.1.1.87, 1.1.1.286
   H+ + Oxaloglutarate -> CO2 + 2-Oxoadipate  (cytosol)
   Genes: PRDB01000011_1_194

8. Isocitrate:NAD+ oxidoreductase (decarboxylating), EC 1.1.1.87, 1.1.1.286
   NAD + D-threo-Isocitric acid -> CO2 + NADH + 2-Oxoglutarate  (cytosol)
   Genes: PRDB01000011_1_194

9. Isocitrate:NAD+ oxidoreductase (decarboxylating), EC 1.1.1.87, 1.1.1.286
   NAD + D-erythro-Isocitric acid -> CO2 + NADH + 2-Oxoglutarate  (cytosol)
   Genes: PRDB01000011_1_194

Genes: PRDB01000002_1_566, PRDB01000011_1_194, PRDB01000002_1_479, PRDB01000004_1_455, PRDB01000004_1_58, PRDB01000026_1_11, PRDB01000004_1_130, PRDB01000004_1_386, PRDB01000021_1_95, PRDB01000022_1_77

Subsystem: L-lysine biosynthesis V